Transport reactions in Homo sapiens (part 21 of 33)
Subsystem of ecModel_batch (SysBioChalmers/EnzymeConstrained_humanModels), a genome-scale metabolic model of Homo sapiens. It holds 8155 reactions and 606 genes.

4814. (reversible)
   cholesterol [endoplasmic reticulum] → cholesterol [cytosol]

4815. (reversible)
   cholesterol [Golgi apparatus] → cholesterol [cytosol]
   Genes: HDLBP or NPC1

4816. HMR 0019
   cholesterol-ester pool [extracellular] → cholesterol-ester pool [lysosome]
   Genes: SCARB1

4817. HMR 3597
   cholesterol-ester pool [lysosome] → cholesterol-ester pool [endoplasmic reticulum]

4818. (reversible)
   cholesterol-ester pool [endoplasmic reticulum] → cholesterol-ester pool [cytosol]

4819. HMR 0020
   cholesterol-ester pool [cytosol] → cholesterol-ester pool [endoplasmic reticulum]

4820. Transport of Cholesterol Ester
   cholesterol-ester pool [cytosol] → cholesterol-ester pool [extracellular]

4821. Cholesterol Ester Transporter
   cholesterol-ester pool [extracellular] → cholesterol-ester pool [cytosol]

4822. Cholesterol Ester Transporter (reversible)
   cholesterol-ester pool [cytosol] → cholesterol-ester pool [extracellular]

4823. Hydrolysis of Cholesterol Ester by Cholesterol Esterase, EC 3.1.1.13
   cholesterol-ester pool + H2O → cholesterol + H+ + R Total  (extracellular)
   Genes: LIPA Closed in the default model.

4824. Rtotal Transport
   R Total [extracellular] → R Total [cytosol] Closed in the default model.

4825. Fatty Acid Intracellular Transport
   R Total [cytosol] → R Total [lysosome] Closed in the default model.

4826. Fatty Acid Intracellular Transport
   R Total [cytosol] → R Total [peroxisome] Closed in the default model.

4827. Fatty Acid Intracellular Transport
   R Total [cytosol] → R Total [endoplasmic reticulum] Closed in the default model.

4828. Fatty Acid Intracellular Transport
   R Total [cytosol] → R Total [Golgi apparatus] Closed in the default model.

4829. Uptake of Rtotal
   ATP [cytosol] + CoA [cytosol] + R Total [extracellular] → AMP [cytosol] + PPi [cytosol] + R Total Coenzyme A [cytosol]
   Genes: SLC27A4 Closed in the default model.

4830. HMR_0444
   glycerol [cytosol] → glycerol [extracellular]
   Genes: AQP7 or AQP3 or AQP7B

4831. Water And Glycerol Transport by Aqp
   glycerol [extracellular] + H2O [extracellular] → glycerol [cytosol] + H2O [cytosol]
   Genes: AQP9 or AQP10 or AQP7 or AQP3

4832. HMR_0446
   glycerol [cytosol] → glycerol [mitochondria]

4833. (reversible)
   glycerol [mitochondria] → glycerol [cytosol]

4834. Water And Glycerol Transport by Aqp (reversible)
   glycerol [cytosol] + H2O [cytosol] → glycerol [extracellular] + H2O [extracellular]
   Genes: AQP9 or AQP10 or AQP7 or AQP3

4835. (reversible)
   glycerol [extracellular] → glycerol [cytosol]
   Genes: AQP7 or AQP3 or AQP7B

4836. HMR 0770
   glucosylceramide pool [cytosol] → glucosylceramide pool [extracellular]
   Genes: GLTP

4837. Endocytosis of Glucosylceramide
   ATP [Golgi apparatus] + glucosylceramide pool [extracellular] + H2O [Golgi apparatus] → ADP [Golgi apparatus] + glucosylceramide pool [Golgi apparatus] + H+ [Golgi apparatus] + Pi [Golgi apparatus]

4838. Vesicle Transport of Glucosylceramide from Golgi to Extracellular
   glucosylceramide pool [Golgi apparatus] → glucosylceramide pool [extracellular]

4839. Endocytosis of Glucosylceramide
   ATP [lysosome] + glucosylceramide pool [extracellular] + H2O [lysosome] → ADP [lysosome] + glucosylceramide pool [lysosome] + H+ [lysosome] + Pi [lysosome]

4840. (reversible)
   glucosylceramide pool [lysosome] → glucosylceramide pool [cytosol]

4841. HMR 0769
   glucosylceramide pool [cytosol] → glucosylceramide pool [lysosome]

4842. HMR_8146
   glucosylceramide pool [cytosol] → glucosylceramide pool [Golgi apparatus]
   Genes: CERT1

4843. (reversible)
   glucosylceramide pool [Golgi apparatus] → glucosylceramide pool [cytosol]
   Genes: CERT1

4844. HMR_0768
   glucosylceramide pool [cytosol] → glucosylceramide pool [endoplasmic reticulum]
   Genes: CERT1

4845. (reversible)
   glucosylceramide pool [extracellular] → glucosylceramide pool [cytosol]
   Genes: GLTP

4846. HMR_0782
   sphingosine-1-phosphate [cytosol] → sphingosine-1-phosphate [extracellular]

4847. (reversible)
   sphingosine-1-phosphate [extracellular] → sphingosine-1-phosphate [cytosol]

4848. HMR_8234
   sphingosine-1-phosphate [cytosol] → sphingosine-1-phosphate [endoplasmic reticulum]

4849. (reversible)
   sphingosine-1-phosphate [endoplasmic reticulum] → sphingosine-1-phosphate [cytosol]

4850. Export Mediated by ATP Binding Cassette (ABC) Transporters, EC 3.6.3.44
   ATP [cytosol] + H2O [cytosol] + sphingosine-1-phosphate [cytosol] → ADP [cytosol] + H+ [cytosol] + Pi [cytosol] + sphingosine-1-phosphate [extracellular]
   Genes: ABCC1 or ABCA1

4851. HMR_1086
   leukotriene E4 [cytosol] → leukotriene E4 [extracellular]
   Genes: SLC22A10

4852. (reversible)
   leukotriene E4 [extracellular] → leukotriene E4 [cytosol]
   Genes: SLC22A10

4853. HMR_1286
   leukotriene E4 [cytosol] → leukotriene E4 [peroxisome]

4854. HMR_1089
   leukotriene E4 [cytosol] → leukotriene E4 [nucleus]

4855. (reversible)
   leukotriene E4 [nucleus] → leukotriene E4 [cytosol]

4856. HMR_3959
   O2- [cytosol] → O2- [extracellular]

4857. (reversible)
   O2- [extracellular] → O2- [cytosol]

4858. HMR_8411
   O2- [cytosol] → O2- [mitochondria]

4859. (reversible)
   O2- [mitochondria] → O2- [cytosol]

4860. HMR_8414
   O2- [cytosol] → O2- [peroxisome]

4861. (reversible)
   O2- [peroxisome] → O2- [cytosol]

4862. HMR_8412
   O2- [cytosol] → O2- [nucleus]

4863. (reversible)
   O2- [nucleus] → O2- [cytosol]

4864. HMR_4062
   pyridoxal [cytosol] → pyridoxal [extracellular]

4865. (reversible)
   pyridoxal [extracellular] → pyridoxal [cytosol]

4866. HMR_4063
   pyridoxal-phosphate [cytosol] → pyridoxal-phosphate [extracellular]

4867. (reversible)
   pyridoxal-phosphate [extracellular] → pyridoxal-phosphate [cytosol]

4868. Pyridoxal 5'-Phosphate Transport via Diffusion, Mitochondrial
   pyridoxal-phosphate [cytosol] → pyridoxal-phosphate [mitochondria]

4869. Pyridoxal 5'-Phosphate Transport via Diffusion, Mitochondrial (reversible)
   pyridoxal-phosphate [mitochondria] → pyridoxal-phosphate [cytosol]

4870. HMR_4249
   xanthurenate [cytosol] → xanthurenate [extracellular]

4871. (reversible)
   xanthurenate [extracellular] → xanthurenate [cytosol]

4872. HMR_4321
   fructose [cytosol] → fructose [extracellular]
   Genes: SLC2A9 or SLC2A11 or SLC2A8 or SLC2A5 or SLC2A2 or SLC2A7

4873. HMR_8872
   fructose [extracellular] + Na+ [extracellular] → fructose [cytosol] + Na+ [cytosol]
   Genes: SLC5A9

4874. (reversible)
   fructose [extracellular] → fructose [cytosol]
   Genes: SLC2A9 or SLC2A11 or SLC2A8 or SLC2A5 or SLC2A2 or SLC2A7

4875. HMR_4432
   methylimidazoleacetic acid [cytosol] → methylimidazoleacetic acid [extracellular]

4876. (reversible)
   methylimidazoleacetic acid [extracellular] → methylimidazoleacetic acid [cytosol]

4877. HMR_4845
   adenosine [extracellular] + Na+ [extracellular] → adenosine [cytosol] + Na+ [cytosol]
   Genes: SLC28A2 or SLC28A1 or SLC28A3

4878. HMR_5032
   adenosine [cytosol] → adenosine [extracellular]
   Genes: SLC29A1 or SLC29A4 or SLC29A2

4879. HMR_6355
   adenosine [extracellular] + 2 Na+ [extracellular] → adenosine [cytosol] + 2 Na+ [cytosol]
   Genes: SLC28A3

4880. HMR_5031
   adenosine [cytosol] → adenosine [mitochondria]
   Genes: SLC29A1

4881. (reversible)
   adenosine [mitochondria] → adenosine [cytosol]
   Genes: SLC29A1

4882. HMR_7714
   adenosine [cytosol] → adenosine [lysosome]
   Genes: SLC29A3

4883. (reversible)
   adenosine [lysosome] → adenosine [cytosol]
   Genes: SLC29A3

4884. Adenosine Transport Cnt3 (reversible)
   adenosine [cytosol] + H+ [cytosol] → adenosine [extracellular] + H+ [extracellular]
   Genes: SLC29A4 or SLC28A3

4885. Adenosine Transport Cnt3
   adenosine [extracellular] + H+ [extracellular] → adenosine [cytosol] + H+ [cytosol]
   Genes: SLC29A4 or SLC28A3

4886. (No1)
   adenosine [cytosol] + inosine [extracellular] + 6.6138e-11 prot_P49327 [extracellular] → adenosine [extracellular] + inosine [cytosol]
   Genes: FASN

4887. (reversible)
   adenosine [extracellular] → adenosine [cytosol]
   Genes: SLC29A1 or SLC29A4 or SLC29A2

4888. (reversible) (No1)
   adenosine [extracellular] + inosine [cytosol] + 6.6138e-11 prot_P49327 [extracellular] → adenosine [cytosol] + inosine [extracellular]
   Genes: FASN

4889. HMR_6353
   inosine [extracellular] + Na+ [extracellular] → inosine [cytosol] + Na+ [cytosol]
   Genes: SLC28A2 or SLC28A3

4890. HMR_5042
   inosine [cytosol] → inosine [extracellular]
   Genes: SLC29A1 or SLC29A2

4891. HMR_6357
   inosine [extracellular] + 2 Na+ [extracellular] → inosine [cytosol] + 2 Na+ [cytosol]
   Genes: SLC28A3

4892. HMR_8910
   inosine [cytosol] → inosine [mitochondria]
   Genes: SLC29A1

4893. (reversible)
   inosine [mitochondria] → inosine [cytosol]
   Genes: SLC29A1

4894. Transport of Inosine, Faciliated, Lysosomal (reversible)
   inosine [cytosol] → inosine [lysosome]
   Genes: SLC29A3

4895. Transport of Inosine, Faciliated, Lysosomal
   inosine [lysosome] → inosine [cytosol]
   Genes: SLC29A3

4896. Inosine Transport in via Proton Symport, Reversible (reversible)
   H+ [cytosol] + inosine [cytosol] → H+ [extracellular] + inosine [extracellular]
   Genes: SLC28A3

4897. Inosine Transport in via Proton Symport, Reversible
   H+ [extracellular] + inosine [extracellular] → H+ [cytosol] + inosine [cytosol]
   Genes: SLC28A3

4898. (reversible)
   inosine [extracellular] → inosine [cytosol]
   Genes: SLC29A1 or SLC29A2

4899. HMR_4847
   adenine [cytosol] → adenine [extracellular]
   Genes: SLC29A2

4900. (reversible)
   adenine [extracellular] → adenine [cytosol]
   Genes: SLC29A2

4901. HMR_7710
   adenine [cytosol] → adenine [lysosome]
   Genes: SLC29A3

4902. (reversible)
   adenine [lysosome] → adenine [cytosol]
   Genes: SLC29A3

4903. HMR_4848
   hypoxanthine [cytosol] → hypoxanthine [extracellular]
   Genes: SLC29A2

4904. (reversible)
   hypoxanthine [extracellular] → hypoxanthine [cytosol]
   Genes: SLC29A2

4905. HMR_8754
   hypoxanthine [cytosol] → hypoxanthine [peroxisome]

4906. Hypoxanthine Faciliated Transport from Lysosome (reversible)
   hypoxanthine [cytosol] → hypoxanthine [lysosome]
   Genes: SLC29A3

4907. Hypoxanthine Faciliated Transport from Lysosome
   hypoxanthine [lysosome] → hypoxanthine [cytosol]
   Genes: SLC29A3

4908. HMR_4861
   inositol [cytosol] → inositol [extracellular]
   Genes: SLC2A13

4909. HMR_8911
   inositol [extracellular] + Na+ [extracellular] → inositol [cytosol] + Na+ [cytosol]
   Genes: SLC5A3

4910. HMR_4860
   inositol [cytosol] → inositol [endoplasmic reticulum]

4911. HMR_8912
   inositol [extracellular] + 2 Na+ [extracellular] → inositol [cytosol] + 2 Na+ [cytosol]
   Genes: SLC5A11 or SLC5A3

4912. HMR_9611
   H+ [extracellular] + inositol [extracellular] → H+ [cytosol] + inositol [cytosol]
   Genes: SLC2A13

4913. (reversible)
   inositol [extracellular] → inositol [cytosol]
   Genes: SLC2A13

4914. HMR_4882
   uracil [cytosol] → uracil [extracellular]
   Genes: SLC29A2

4915. (reversible)
   uracil [extracellular] → uracil [cytosol]
   Genes: SLC29A2

4916. HMR_4947
   UTP [cytosol] → UTP [extracellular]

4917. (reversible)
   UTP [extracellular] → UTP [cytosol]

4918. (arm)
   UTP → pmet_HMR_7796  (cytosol)
   Genes: (NUP160 and NUP133 and NUP37 and NUP98 and NUP107 and NUP43 and NUP85) or NUP50 or NUP188 or NUP93 or NUP88 or NUP155 or NUP153 or NUP214 or NUP210 or NUP42 or NUP54 or NUP58 or NUP210L or RANBP2 or NUP205 or NUP35 or NUP62CL or NUP62 or LENG9

4919. (No1)
   pmet_HMR_7796 [cytosol] + 7.0146e-10 prot_P52948 [extracellular] + 7.0146e-10 prot_P57740 [extracellular] + 7.0146e-10 prot_Q12769 [extracellular] + 7.0146e-10 prot_Q8NFH3 [extracellular] + 7.0146e-10 prot_Q8NFH4 [extracellular] + 7.0146e-10 prot_Q8WUM0 [extracellular] + 7.0146e-10 prot_Q9BW27 [extracellular] → UTP [nucleus]
   Genes: NUP160 and NUP133 and NUP37 and NUP98 and NUP107 and NUP43 and NUP85

4920. (reversible) (arm)
   UTP → pmet_HMR_7796_REV  (nucleus)
   Genes: (NUP160 and NUP133 and NUP37 and NUP98 and NUP107 and NUP43 and NUP85) or NUP50 or NUP188 or NUP93 or NUP88 or NUP155 or NUP153 or NUP214 or NUP210 or NUP42 or NUP54 or NUP58 or NUP210L or RANBP2 or NUP205 or NUP35 or NUP62CL or NUP62 or LENG9

4921. (reversible) (No1)
   7.0146e-10 prot_P52948 [extracellular] + 7.0146e-10 prot_P57740 [extracellular] + 7.0146e-10 prot_Q12769 [extracellular] + 7.0146e-10 prot_Q8NFH3 [extracellular] + 7.0146e-10 prot_Q8NFH4 [extracellular] + 7.0146e-10 prot_Q8WUM0 [extracellular] + 7.0146e-10 prot_Q9BW27 [extracellular] + pmet_HMR_7796_REV [nucleus] → UTP [cytosol]
   Genes: NUP160 and NUP133 and NUP37 and NUP98 and NUP107 and NUP43 and NUP85

4922. (reversible) (No2)
   7.0146e-10 prot_Q9UKX7 [extracellular] + pmet_HMR_7796_REV [nucleus] → UTP [cytosol]
   Genes: NUP50

4923. (reversible) (No3)
   7.0146e-10 prot_Q5SRE5 [extracellular] + pmet_HMR_7796_REV [nucleus] → UTP [cytosol]
   Genes: NUP188

4924. (reversible) (No4)
   7.0146e-10 prot_Q8N1F7 [extracellular] + pmet_HMR_7796_REV [nucleus] → UTP [cytosol]
   Genes: NUP93

4925. (reversible) (No5)
   7.0146e-10 prot_Q99567 [extracellular] + pmet_HMR_7796_REV [nucleus] → UTP [cytosol]
   Genes: NUP88

4926. (reversible) (No6)
   7.0146e-10 prot_O75694 [extracellular] + pmet_HMR_7796_REV [nucleus] → UTP [cytosol]
   Genes: NUP155

4927. (reversible) (No7)
   7.0146e-10 prot_P49790 [extracellular] + pmet_HMR_7796_REV [nucleus] → UTP [cytosol]
   Genes: NUP153

4928. (reversible) (No8)
   7.0146e-10 prot_P35658 [extracellular] + pmet_HMR_7796_REV [nucleus] → UTP [cytosol]
   Genes: NUP214

4929. (reversible) (No9)
   7.0146e-10 prot_Q8TEM1 [extracellular] + pmet_HMR_7796_REV [nucleus] → UTP [cytosol]
   Genes: NUP210

4930. (reversible) (No10)
   7.0146e-10 prot_O15504 [extracellular] + pmet_HMR_7796_REV [nucleus] → UTP [cytosol]
   Genes: NUP42

4931. (reversible) (No11)
   7.0146e-10 prot_Q7Z3B4 [extracellular] + pmet_HMR_7796_REV [nucleus] → UTP [cytosol]
   Genes: NUP54

4932. (reversible) (No12)
   7.0146e-10 prot_Q9BVL2 [extracellular] + pmet_HMR_7796_REV [nucleus] → UTP [cytosol]
   Genes: NUP58

4933. (reversible) (No13)
   7.0146e-10 prot_Q5VU65 [extracellular] + pmet_HMR_7796_REV [nucleus] → UTP [cytosol]
   Genes: NUP210L

4934. (reversible) (No14)
   1.4245e-05 prot_P49792 [extracellular] + pmet_HMR_7796_REV [nucleus] → UTP [cytosol]
   Genes: RANBP2

4935. (reversible) (No15)
   7.0146e-10 prot_Q92621 [extracellular] + pmet_HMR_7796_REV [nucleus] → UTP [cytosol]
   Genes: NUP205

4936. (reversible) (No16)
   7.0146e-10 prot_Q8NFH5 [extracellular] + pmet_HMR_7796_REV [nucleus] → UTP [cytosol]
   Genes: NUP35

4937. (reversible) (No17)
   7.0146e-10 prot_Q9H1M0 [extracellular] + pmet_HMR_7796_REV [nucleus] → UTP [cytosol]
   Genes: NUP62CL

4938. (reversible) (No18)
   7.0146e-10 prot_P37198 [extracellular] + pmet_HMR_7796_REV [nucleus] → UTP [cytosol]
   Genes: NUP62

4939. (No2)
   pmet_HMR_7796 [cytosol] + 7.0146e-10 prot_Q9UKX7 [extracellular] → UTP [nucleus]
   Genes: NUP50

4940. (No3)
   pmet_HMR_7796 [cytosol] + 7.0146e-10 prot_Q5SRE5 [extracellular] → UTP [nucleus]
   Genes: NUP188

4941. (No4)
   pmet_HMR_7796 [cytosol] + 7.0146e-10 prot_Q8N1F7 [extracellular] → UTP [nucleus]
   Genes: NUP93

4942. (No5)
   pmet_HMR_7796 [cytosol] + 7.0146e-10 prot_Q99567 [extracellular] → UTP [nucleus]
   Genes: NUP88

4943. (No6)
   pmet_HMR_7796 [cytosol] + 7.0146e-10 prot_O75694 [extracellular] → UTP [nucleus]
   Genes: NUP155

4944. (No7)
   pmet_HMR_7796 [cytosol] + 7.0146e-10 prot_P49790 [extracellular] → UTP [nucleus]
   Genes: NUP153

4945. (No8)
   pmet_HMR_7796 [cytosol] + 7.0146e-10 prot_P35658 [extracellular] → UTP [nucleus]
   Genes: NUP214

4946. (No9)
   pmet_HMR_7796 [cytosol] + 7.0146e-10 prot_Q8TEM1 [extracellular] → UTP [nucleus]
   Genes: NUP210

4947. (No10)
   pmet_HMR_7796 [cytosol] + 7.0146e-10 prot_O15504 [extracellular] → UTP [nucleus]
   Genes: NUP42

4948. (No11)
   pmet_HMR_7796 [cytosol] + 7.0146e-10 prot_Q7Z3B4 [extracellular] → UTP [nucleus]
   Genes: NUP54

4949. (No12)
   pmet_HMR_7796 [cytosol] + 7.0146e-10 prot_Q9BVL2 [extracellular] → UTP [nucleus]
   Genes: NUP58

4950. (No13)
   pmet_HMR_7796 [cytosol] + 7.0146e-10 prot_Q5VU65 [extracellular] → UTP [nucleus]
   Genes: NUP210L

4951. (No14)
   pmet_HMR_7796 [cytosol] + 1.4245e-05 prot_P49792 [extracellular] → UTP [nucleus]
   Genes: RANBP2

4952. (No15)
   pmet_HMR_7796 [cytosol] + 7.0146e-10 prot_Q92621 [extracellular] → UTP [nucleus]
   Genes: NUP205

4953. (No16)
   pmet_HMR_7796 [cytosol] + 7.0146e-10 prot_Q8NFH5 [extracellular] → UTP [nucleus]
   Genes: NUP35

4954. (No17)
   pmet_HMR_7796 [cytosol] + 7.0146e-10 prot_Q9H1M0 [extracellular] → UTP [nucleus]
   Genes: NUP62CL

4955. (No18)
   pmet_HMR_7796 [cytosol] + 7.0146e-10 prot_P37198 [extracellular] → UTP [nucleus]
   Genes: NUP62

4956. HMR_4948
   acetaldehyde [cytosol] → acetaldehyde [extracellular]

4957. (reversible)
   acetaldehyde [extracellular] → acetaldehyde [cytosol]

4958. HMR_8356
   acetaldehyde [cytosol] → acetaldehyde [mitochondria]

4959. (reversible)
   acetaldehyde [mitochondria] → acetaldehyde [cytosol]

4960. HMR_8359
   acetaldehyde [cytosol] → acetaldehyde [peroxisome]

4961. (reversible)
   acetaldehyde [peroxisome] → acetaldehyde [cytosol]

4962. HMR_8358
   acetaldehyde [cytosol] → acetaldehyde [endoplasmic reticulum]

4963. (reversible)
   acetaldehyde [endoplasmic reticulum] → acetaldehyde [cytosol]

4964. HMR_4949
   urea [cytosol] → urea [extracellular]
   Genes: AQP9 or SLC14A2 or SLC14A1

4965. (reversible)
   urea [extracellular] → urea [cytosol]
   Genes: AQP9 or SLC14A2 or SLC14A1

4966. HMR_8861
   H2O [cytosol] + urea [cytosol] → H2O [extracellular] + urea [extracellular]
   Genes: SLC14A2 or SLC14A1

4967. (reversible)
   H2O [extracellular] + urea [extracellular] → H2O [cytosol] + urea [cytosol]
   Genes: SLC14A2 or SLC14A1

4968. HMR_4951
   urea [cytosol] → urea [mitochondria]
   Genes: AQP9

4969. (reversible)
   urea [mitochondria] → urea [cytosol]
   Genes: AQP9

4970. HMR_4958
   ribose [cytosol] → ribose [extracellular]

4971. Ribose Transport in via Proton Symporter
   H+ [extracellular] + ribose [extracellular] → H+ [cytosol] + ribose [cytosol]

4972. (reversible)
   ribose [extracellular] → ribose [cytosol]

4973. HMR_4969
   nicotinamide [cytosol] → nicotinamide [extracellular]

4974. (reversible)
   nicotinamide [extracellular] → nicotinamide [cytosol]

4975. HMR_4980
   thymine [cytosol] → thymine [extracellular]
   Genes: SLC29A2

4976. (reversible)
   thymine [extracellular] → thymine [cytosol]
   Genes: SLC29A2

4977. HMR_4979
   thymine [cytosol] → thymine [mitochondria]

4978. HMR_4983
   Na+ [extracellular] + thymidine [extracellular] → Na+ [cytosol] + thymidine [cytosol]
   Genes: SLC28A1

4979. HMR_5034
   thymidine [cytosol] → thymidine [extracellular]
   Genes: SLC29A1 or SLC29A2

4980. HMR_6356
   2 Na+ [extracellular] + thymidine [extracellular] → 2 Na+ [cytosol] + thymidine [cytosol]
   Genes: SLC28A3

4981. HMR_5033
   thymidine [cytosol] → thymidine [mitochondria]
   Genes: SLC29A1

4982. (reversible)
   thymidine [mitochondria] → thymidine [cytosol]
   Genes: SLC29A1

4983. HMR_7726
   thymidine [cytosol] → thymidine [lysosome]
   Genes: SLC29A3

4984. (reversible)
   thymidine [lysosome] → thymidine [cytosol]
   Genes: SLC29A3

4985. Thymidine Transport in via Proton Symport Reversible (reversible)
   H+ [cytosol] + thymidine [cytosol] → H+ [extracellular] + thymidine [extracellular]
   Genes: SLC28A3

4986. Thymidine Transport in via Proton Symport Reversible
   H+ [extracellular] + thymidine [extracellular] → H+ [cytosol] + thymidine [cytosol]
   Genes: SLC28A3

4987. (reversible)
   thymidine [extracellular] → thymidine [cytosol]
   Genes: SLC29A1 or SLC29A2

4988. HMR_4985
   guanine [cytosol] → guanine [extracellular]
   Genes: SLC29A2

4989. (reversible)
   guanine [extracellular] → guanine [cytosol]
   Genes: SLC29A2

4990. HMR_4989
   nicotinate [cytosol] → nicotinate [extracellular]

4991. Transport of Nicotinate
   H+ [extracellular] + nicotinate [extracellular] → H+ [cytosol] + nicotinate [cytosol]
   Genes: SLC22A13

4992. Nicotinate Transport by Smct1 (reversible)
   Na+ [cytosol] + nicotinate [cytosol] → Na+ [extracellular] + nicotinate [extracellular]
   Genes: SLC5A8

4993. Nicotinate Transport by Smct1
   Na+ [extracellular] + nicotinate [extracellular] → Na+ [cytosol] + nicotinate [cytosol]
   Genes: SLC5A8

4994. (reversible)
   nicotinate [extracellular] → nicotinate [cytosol]

4995. HMR_4990
   H2S [cytosol] → H2S [extracellular]

4996. (reversible)
   H2S [extracellular] → H2S [cytosol]

4997. HMR_4992
   creatine [cytosol] → creatine [extracellular]
   Genes: SLC6A8

4998. HMR_8429
   creatine [extracellular] + 2 Na+ [extracellular] → creatine [cytosol] + 2 Na+ [cytosol]
   Genes: SLC6A8

4999. HMR_8428
   creatine [cytosol] → creatine [mitochondria]

5000. (reversible)
   creatine [extracellular] → creatine [cytosol]
   Genes: SLC6A8

5001. HMR_4993
   pyridoxine [cytosol] → pyridoxine [extracellular]

5002. (reversible)
   pyridoxine [extracellular] → pyridoxine [cytosol]

5003. HMR_4994
   spermidine [cytosol] → spermidine [extracellular]
   Genes: SLC22A1

5004. (reversible)
   spermidine [extracellular] → spermidine [cytosol]
   Genes: SLC22A1

5005. HMR_6937
   spermidine [cytosol] → spermidine [peroxisome]

5006. (reversible)
   spermidine [peroxisome] → spermidine [cytosol]

5007. HMR_4999
   histamine [cytosol] → histamine [extracellular]
   Genes: SLC22A2 or SLC22A3 or SLC22A1

5008. (reversible)
   histamine [extracellular] → histamine [cytosol]
   Genes: SLC22A2 or SLC22A3 or SLC22A1

5009. HMR_7633
   2 ATP [cytosol] + 2 H2O [cytosol] + 3 histamine [cytosol] → 2 ADP [cytosol] + 2 H+ [cytosol] + 3 histamine [extracellular] + 2 Pi [cytosol]
   Genes: SLC18A1 or SLC18A2

5010. S-Adenosyl-L-Methionine:Histamine N-Tele-Methyltransferase, Extracellular (No1)
   histamine + SAM + 5.008e-05 prot_P50135 → H+ + SAH + N-methylhistamine  (extracellular)
   Genes: HNMT

5011. Facilitated Diffusion Through Uniport Oct1 into Extracellular Space (reversible), EC 3.6.3.44
   N-methylhistamine [extracellular] → N-methylhistamine [cytosol]
   Genes: SLC22A3

5012. Facilitated Diffusion Through Uniport Oct1 into Extracellular Space, EC 3.6.3.44
   N-methylhistamine [cytosol] → N-methylhistamine [extracellular]
   Genes: SLC22A3

5013. Histamine Secretion via Secretory Vesicle (ATP Driven), EC 2.7.1.1
   ATP [cytosol] + H2O [cytosol] + histamine [cytosol] → ADP [cytosol] + H+ [cytosol] + histamine [extracellular] + Pi [cytosol]
   Genes: SLC18A1 or SLC18A2

5014. HMR_5000
   ethanol [cytosol] → ethanol [extracellular]

5015. (reversible)
   ethanol [extracellular] → ethanol [cytosol]

5016. HMR_8756
   ethanol [cytosol] → ethanol [peroxisome]

5017. (reversible)
   ethanol [peroxisome] → ethanol [cytosol]

5018. HMR_5002
   ribitol [cytosol] → ribitol [extracellular]

5019. (reversible)
   ribitol [extracellular] → ribitol [cytosol]

5020. HMR_5003
   cytidine [cytosol] → cytidine [extracellular]
   Genes: SLC29A1 or SLC29A2

5021. HMR_5038
   cytidine [extracellular] + Na+ [extracellular] → cytidine [cytosol] + Na+ [cytosol]
   Genes: SLC28A1

5022. HMR_7723
   cytidine [cytosol] → cytidine [mitochondria]
   Genes: SLC29A1

5023. (reversible)
   cytidine [mitochondria] → cytidine [cytosol]
   Genes: SLC29A1

5024. HMR_8447
   cytidine [cytosol] → cytidine [nucleus]

5025. (reversible)
   cytidine [nucleus] → cytidine [cytosol]

5026. HMR_7722
   cytidine [cytosol] → cytidine [lysosome]
   Genes: SLC29A3

5027. (reversible)
   cytidine [lysosome] → cytidine [cytosol]
   Genes: SLC29A3

5028. Cytidine Transport in via Proton Symport, Reversible (reversible)
   cytidine [cytosol] + H+ [cytosol] → cytidine [extracellular] + H+ [extracellular]
   Genes: SLC28A3

5029. HMR_6361
   cytidine [extracellular] + 2 Na+ [extracellular] → cytidine [cytosol] + 2 Na+ [cytosol]
   Genes: SLC28A3

5030. Cytidine Transport in via Proton Symport, Reversible
   cytidine [extracellular] + H+ [extracellular] → cytidine [cytosol] + H+ [cytosol]
   Genes: SLC28A3

5031. (reversible)
   cytidine [extracellular] → cytidine [cytosol]
   Genes: SLC29A1 or SLC29A2

5032. HMR_5008
   deoxyuridine [cytosol] → deoxyuridine [extracellular]
   Genes: SLC29A1 or SLC29A2

5033. HMR_6352
   deoxyuridine [extracellular] + Na+ [extracellular] → deoxyuridine [cytosol] + Na+ [cytosol]
   Genes: SLC28A2 or SLC28A1 or SLC28A3

5034. HMR_8868
   deoxyuridine [cytosol] → deoxyuridine [nucleus]

5035. (reversible)
   deoxyuridine [nucleus] → deoxyuridine [cytosol]

5036. HMR 6362
   deoxyuridine [extracellular] + 2 Na+ [extracellular] → deoxyuridine [cytosol] + 2 Na+ [cytosol]
   Genes: SLC28A3

5037. (reversible)
   deoxyuridine [extracellular] → deoxyuridine [cytosol]
   Genes: SLC29A1 or SLC29A2

5038. HMR_5009
   NO [cytosol] → NO [extracellular]

5039. (reversible)
   NO [extracellular] → NO [cytosol]

5040. HMR_5010
   pyridoxamine [cytosol] → pyridoxamine [extracellular]

5041. (reversible)
   pyridoxamine [extracellular] → pyridoxamine [cytosol]

5042. HMR_5011
   methylglyoxal [cytosol] → methylglyoxal [extracellular]

5043. (reversible)
   methylglyoxal [extracellular] → methylglyoxal [cytosol]

5044. HMR_5013
   spermine [cytosol] → spermine [extracellular]
   Genes: SLC22A1

5045. Spermine Transport via Proton Antiport
   H+ [cytosol] + spermine [extracellular] → H+ [extracellular] + spermine [cytosol]

5046. HMR_6928
   spermine [cytosol] → spermine [peroxisome]

5047. (reversible)
   spermine [peroxisome] → spermine [cytosol]

5048. Spermine Transport via Proton Antiport (reversible)
   H+ [extracellular] + spermine [cytosol] → H+ [cytosol] + spermine [extracellular]

5049. (reversible)
   spermine [extracellular] → spermine [cytosol]
   Genes: SLC22A1

5050. HMR_5020
   D-3-amino-isobutanoate [cytosol] → D-3-amino-isobutanoate [extracellular]

5051. HMR_5021
   ascorbate [extracellular] + Na+ [extracellular] → ascorbate [cytosol] + Na+ [cytosol]
   Genes: SLC23A2 or SLC23A1

5052. HMR_8618
   ascorbate [cytosol] → ascorbate [extracellular]

5053. HMR_6275
   ascorbate [extracellular] + 2 Na+ [extracellular] → ascorbate [cytosol] + 2 Na+ [cytosol]
   Genes: SLC23A2 or SLC23A1

5054. Transport of L-Ascorbate by Svct1 Or Svct2 Transporter
   ascorbate [extracellular] + ATP [cytosol] + H2O [cytosol] + 2 Na+ [extracellular] → ADP [cytosol] + ascorbate [cytosol] + H+ [cytosol] + 2 Na+ [cytosol] + Pi [cytosol]
   Genes: SLC23A2 or SLC23A1

5055. (reversible)
   ascorbate [extracellular] → ascorbate [cytosol]

5056. HMR_5035
   uridine [cytosol] → uridine [extracellular]
   Genes: SLC29A1 or SLC29A2

5057. HMR_6351
   Na+ [extracellular] + uridine [extracellular] → Na+ [cytosol] + uridine [cytosol]
   Genes: SLC28A2 or SLC28A1

5058. HMR_7719
   uridine [cytosol] → uridine [mitochondria]
   Genes: SLC29A1

5059. (reversible)
   uridine [mitochondria] → uridine [cytosol]
   Genes: SLC29A1

5060. HMR_8862
   uridine [cytosol] → uridine [nucleus]

5061. (reversible)
   uridine [nucleus] → uridine [cytosol]

5062. HMR_7718
   uridine [cytosol] → uridine [lysosome]
   Genes: SLC29A3

5063. (reversible)
   uridine [lysosome] → uridine [cytosol]
   Genes: SLC29A3

5064. Uridine Transport in via Proton Symport Reversible (reversible)
   H+ [cytosol] + uridine [cytosol] → H+ [extracellular] + uridine [extracellular]
   Genes: SLC28A3

5065. HMR_6358
   2 Na+ [extracellular] + uridine [extracellular] → 2 Na+ [cytosol] + uridine [cytosol]
   Genes: SLC28A3

5066. Uridine Transport in via Proton Symport Reversible
   H+ [extracellular] + uridine [extracellular] → H+ [cytosol] + uridine [cytosol]
   Genes: SLC28A3

5067. (reversible)
   uridine [extracellular] → uridine [cytosol]
   Genes: SLC29A1 or SLC29A2

5068. HMR_5039
   deoxyadenosine [extracellular] + Na+ [extracellular] → deoxyadenosine [cytosol] + Na+ [cytosol]
   Genes: SLC28A1

5069. HMR_6367
   deoxyadenosine [cytosol] → deoxyadenosine [extracellular]
   Genes: SLC29A1 or SLC29A2

5070. HMR 6363
   deoxyadenosine [extracellular] + 2 Na+ [extracellular] → deoxyadenosine [cytosol] + 2 Na+ [cytosol]
   Genes: SLC28A3

5071. (reversible)
   deoxyadenosine [extracellular] → deoxyadenosine [cytosol]
   Genes: SLC29A1 or SLC29A2

5072. HMR_5040
   deoxycytidine [extracellular] + Na+ [extracellular] → deoxycytidine [cytosol] + Na+ [cytosol]
   Genes: SLC28A1

5073. HMR_6368
   deoxycytidine [cytosol] → deoxycytidine [extracellular]
   Genes: SLC29A1 or SLC29A2

5074. HMR 6364
   deoxycytidine [extracellular] + 2 Na+ [extracellular] → deoxycytidine [cytosol] + 2 Na+ [cytosol]
   Genes: SLC28A3

5075. HMR_8475
   deoxycytidine [cytosol] → deoxycytidine [mitochondria]
   Genes: SLC29A1 or SLC29A2

5076. (reversible)
   deoxycytidine [mitochondria] → deoxycytidine [cytosol]
   Genes: SLC29A1 or SLC29A2

5077. HMR 8476
   deoxycytidine [cytosol] → deoxycytidine [nucleus]
   Genes: SLC29A1 or SLC29A2

5078. (reversible)
   deoxycytidine [nucleus] → deoxycytidine [cytosol]
   Genes: SLC29A1 or SLC29A2

5079. (reversible)
   deoxycytidine [extracellular] → deoxycytidine [cytosol]
   Genes: SLC29A1 or SLC29A2

5080. HMR_5041
   deoxyguanosine [extracellular] + Na+ [extracellular] → deoxyguanosine [cytosol] + Na+ [cytosol]
   Genes: SLC28A2

5081. HMR_6366
   deoxyguanosine [cytosol] → deoxyguanosine [extracellular]
   Genes: SLC29A1 or SLC29A2

5082. HMR 6359
   deoxyguanosine [extracellular] + 2 Na+ [extracellular] → deoxyguanosine [cytosol] + 2 Na+ [cytosol]
   Genes: SLC28A3

5083. HMR_4997
   deoxyguanosine [cytosol] → deoxyguanosine [mitochondria]
   Genes: SLC29A1 or SLC29A2

5084. (reversible)
   deoxyguanosine [extracellular] → deoxyguanosine [cytosol]
   Genes: SLC29A1 or SLC29A2

5085. HMR_5198
   albumin [cytosol] → albumin [extracellular]

5086. HMR_5197
   albumin [extracellular] → albumin [lysosome]

5087. (reversible)
   albumin [extracellular] → albumin [cytosol]

5088. HMR_5200
   antichymotrypsin [cytosol] → antichymotrypsin [extracellular]

5089. HMR_5199
   antichymotrypsin [extracellular] → antichymotrypsin [lysosome]

5090. (reversible)
   antichymotrypsin [extracellular] → antichymotrypsin [cytosol]

5091. HMR_5202
   antitrypsin [cytosol] → antitrypsin [extracellular]

5092. HMR_5201
   antitrypsin [extracellular] → antitrypsin [lysosome]

5093. (reversible)
   antitrypsin [extracellular] → antitrypsin [cytosol]

5094. HMR_5206
   apoA1 [cytosol] → apoA1 [extracellular]

5095. HMR_5204
   apoA1 [extracellular] → apoA1 [lysosome]

5096. (reversible)
   apoA1 [extracellular] → apoA1 [cytosol]

5097. HMR_5205
   apoA1 [cytosol] → apoA1 [endoplasmic reticulum]

5098. HMR_5213
   fibrinogen [cytosol] → fibrinogen [extracellular]

5099. HMR_5212
   fibrinogen [extracellular] → fibrinogen [lysosome]

5100. (reversible)
   fibrinogen [extracellular] → fibrinogen [cytosol]

5101. HMR_5215
   haptoglobin [cytosol] → haptoglobin [extracellular]

5102. HMR_5214
   haptoglobin [extracellular] → haptoglobin [lysosome]

5103. (reversible)
   haptoglobin [extracellular] → haptoglobin [cytosol]

5104. HMR_5216
   plasminogen [cytosol] → plasminogen [extracellular]

5105. HMR_5217
   plasminogen [extracellular] → plasminogen [lysosome]

5106. (reversible)
   plasminogen [extracellular] → plasminogen [cytosol]

5107. HMR_5219
   prothrombin [cytosol] → prothrombin [extracellular]

5108. HMR_5218
   prothrombin [extracellular] → prothrombin [lysosome]

5109. (reversible)
   prothrombin [extracellular] → prothrombin [cytosol]

5110. HMR_5221
   m00186c [cytosol] → m00186s [extracellular]

5111. HMR_5220
   m00186s [extracellular] → m00186l [lysosome]

5112. (reversible)
   m00186s [extracellular] → m00186c [cytosol]

5113. HMR_5231
   LPL [cytosol] → LPL [extracellular]

5114. (reversible)
   LPL [extracellular] → LPL [cytosol]

5115. HMR_5230
   LPL [cytosol] → LPL [lysosome]

5116. HMR_5296
   methanol [cytosol] → methanol [extracellular]

5117. (reversible)
   methanol [extracellular] → methanol [cytosol]

5118. HMR_8753
   methanol [cytosol] → methanol [lysosome]

5119. (reversible)
   methanol [lysosome] → methanol [cytosol]

5120. HMR_8921
   methanol [cytosol] → methanol [endoplasmic reticulum]

5121. (reversible)
   methanol [endoplasmic reticulum] → methanol [cytosol]

5122. HMR_5435
   2 Na+ [extracellular] + taurolithocholate [extracellular] → 2 Na+ [cytosol] + taurolithocholate [cytosol]
   Genes: SLC10A1 or SLC10A2

5123. Transprot of Taurolithocholate, Peroxisomal
   taurolithocholate [cytosol] → taurolithocholate [peroxisome]

5124. Transprot of Taurolithocholate, Peroxisomal (reversible)
   taurolithocholate [peroxisome] → taurolithocholate [cytosol]

5125. HMR_5437
   2 Na+ [extracellular] + tauroursodeoxycholate [extracellular] → 2 Na+ [cytosol] + tauroursodeoxycholate [cytosol]
   Genes: SLC10A1 or SLC10A2

5126. HMR_5444
   ATP [cytosol] + H2O [cytosol] + S-glutathionyl-2-4-dinitrobenzene [cytosol] → ADP [cytosol] + H+ [cytosol] + Pi [cytosol] + S-glutathionyl-2-4-dinitrobenzene [extracellular]
   Genes: ABCC5

5127. HMR_5445
   ATP [cytosol] + H2O [cytosol] + S-glutathionyl-ethacrynic acid [cytosol] → ADP [cytosol] + H+ [cytosol] + Pi [cytosol] + S-glutathionyl-ethacrynic acid [extracellular]
   Genes: ABCC5

5128. HMR_5987
   Fe2+ [extracellular] + H+ [extracellular] → Fe2+ [cytosol] + H+ [cytosol]
   Genes: SLC11A1 or SLC11A2 or SLC40A1

5129. HMR_9197
   Fe2+ [cytosol] → Fe2+ [extracellular]
   Genes: SLC40A1

5130. HMR_5420
   Fe2+ [cytosol] → Fe2+ [mitochondria]
   Genes: SLC25A37 or SLC25A28

5131. Transport of Iron (Fe2+), Mitochondrial
   Fe2+ [cytosol] + H+ [inner mitochondria] → Fe2+ [mitochondria] + H+ [mitochondria]

5132. HMR_5989
   H+ [extracellular] + zinc [extracellular] → H+ [cytosol] + zinc [cytosol]
   Genes: SLC7A6 or SLC39A14 or SLC11A2 or SLC39A8 or SLC39A5 or SLC39A6 or SLC39A3 or SLC39A1 or SLC39A4 or SLC39A2 or SLC39A10

5133. HMR_6370
   zinc [cytosol] → zinc [extracellular]
   Genes: SLC30A1

5134. HMR_9199
   zinc [cytosol] → zinc [Golgi apparatus]
   Genes: SLC30A6 or SLC30A7

5135. HMR_9200
   zinc [cytosol] → zinc [endoplasmic reticulum]
   Genes: SLC39A7

5136. (reversible)
   zinc [endoplasmic reticulum] → zinc [cytosol]
   Genes: SLC39A7

5137. HMR_6055
   thyroxine [cytosol] → thyroxine [extracellular]
   Genes: SLCO4A1 or SLCO1B1 or SLCO1C1 or SLC16A2 or SLCO3A1

5138. (reversible)
   thyroxine [extracellular] → thyroxine [cytosol]
   Genes: SLCO4A1 or SLCO1B1 or SLCO1C1 or SLC16A2 or SLCO3A1

5139. HMR_6056
   triiodothyronine [cytosol] → triiodothyronine [extracellular]
   Genes: SLC16A2

5140. (reversible)
   triiodothyronine [extracellular] → triiodothyronine [cytosol]
   Genes: SLC16A2

5141. HMR_6797
   triiodothyronine [cytosol] → triiodothyronine [endoplasmic reticulum]

5142. (reversible)
   triiodothyronine [endoplasmic reticulum] → triiodothyronine [cytosol]

5143. HMR_6059
   H+ [extracellular] + thiamin [extracellular] → H+ [cytosol] + thiamin [cytosol]
   Genes: SLC19A2 or SLC19A3

5144. Thiamine Transport in via Proton Symport, Mitochondrial, EC 2.3.1.21
   thiamin [cytosol] + H+ [inner mitochondria] → H+ [mitochondria] + thiamin [mitochondria]

5145. Transport of Thiamine
   ATP [cytosol] + H2O [cytosol] + thiamin [cytosol] → ADP [cytosol] + H+ [cytosol] + Pi [cytosol] + thiamin [extracellular]

5146. Thiamine Transprot (Passive - Red Blood Cell)
   thiamin [extracellular] → thiamin [cytosol]

5147. Thiamine Transprot (Passive - Red Blood Cell) (reversible)
   thiamin [cytosol] → thiamin [extracellular]

5148. Thiamine Transport in via Proton Antiport
   H+ [cytosol] + thiamin [extracellular] → H+ [extracellular] + thiamin [cytosol]
   Genes: SLC19A2 or SLC19A3

5149. Thiamine Transport in via Proton Antiport (reversible)
   H+ [extracellular] + thiamin [cytosol] → H+ [cytosol] + thiamin [extracellular]
   Genes: SLC19A2 or SLC19A3

5150. HMR_6241
   noradrenaline [cytosol] → noradrenaline [extracellular]
   Genes: SLC22A2 or SLC22A3 or SLC29A4 or SLC22A1

5151. HMR_6242
   2 Na+ [extracellular] + noradrenaline [extracellular] → 2 Na+ [cytosol] + noradrenaline [cytosol]
   Genes: SLC6A2 or SLC6A3

5152. HMR_7637
   2 ATP [cytosol] + 2 H2O [cytosol] + 3 noradrenaline [cytosol] → 2 ADP [cytosol] + 2 H+ [cytosol] + 3 noradrenaline [extracellular] + 2 Pi [cytosol]
   Genes: SLC18A1 or SLC18A2

5153. HMR 9615
   Na+ [extracellular] + noradrenaline [extracellular] → Na+ [cytosol] + noradrenaline [cytosol]
   Genes: SLC6A2 or SLC6A3

5154. Secretion of Noradrenaline  via Secretory Vesicle (ATP Driven), EC 2.7.7.18
   ATP [cytosol] + H2O [cytosol] + noradrenaline [cytosol] → ADP [cytosol] + H+ [cytosol] + noradrenaline [extracellular] + Pi [cytosol]
   Genes: SLC18A1 or SLC18A2

5155. (reversible)
   noradrenaline [extracellular] → noradrenaline [cytosol]
   Genes: SLC22A2 or SLC22A3 or SLC29A4 or SLC22A1

5156. HMR_6243
   serotonin [cytosol] → serotonin [extracellular]
   Genes: SLC22A2 or SLC22A3 or SLC29A4 or SLC22A1

5157. HMR_6244
   2 K+ [cytosol] + 2 Na+ [extracellular] + serotonin [extracellular] → 2 K+ [extracellular] + 2 Na+ [cytosol] + serotonin [cytosol]
   Genes: SLC6A4

5158. Serotonin Transport by Ent4 (reversible)
   H+ [cytosol] + serotonin [cytosol] → H+ [extracellular] + serotonin [extracellular]
   Genes: SLC29A4

5159. HMR 9612
   Na+ [extracellular] + serotonin [extracellular] → Na+ [cytosol] + serotonin [cytosol]

5160. Serotonin Transport by Ent4
   H+ [extracellular] + serotonin [extracellular] → H+ [cytosol] + serotonin [cytosol]
   Genes: SLC29A4

5161. (reversible)
   serotonin [extracellular] → serotonin [cytosol]
   Genes: SLC22A2 or SLC22A3 or SLC29A4 or SLC22A1